Cardiolipin Biosynthesis CL(18:1(9Z)/22:5(7Z,10Z,13Z,16Z,19Z)/22:5(4Z,7Z,10Z,13Z,16Z)/18:0) (SMP0079412, PW080428)

Organism: Bos taurus
Category: Metabolic

Summary
Cardiolipin (CL) is an important component of the inner mitochondrial membrane where it constitutes about 20% of the total lipid composition. It is essential for the optimal function of numerous enzymes that are involved in mitochondrial energy metabolism. (Wikipedia) Cardiolipin biosynthesis occurs mainly in the mitochondria, but there also exists an alternative synthesis route for CDP-diacylglycerol that takes place in the endoplasmic reticulum. This second route may supplement this pathway. All membrane-localized enzymes are coloured dark green in the image. First, dihydroxyacetone phosphate (or glycerone phosphate) from glycolysis is used by the cytosolic enzyme glycerol-3-phosphate dehydrogenase [NAD(+)] to synthesize sn-glycerol 3-phosphate. Second, the mitochondrial outer membrane enzyme glycerol-3-phosphate acyltransferase esterifies an acyl-group to the sn-1 position of sn-glycerol 3-phosphate to form 1-acyl-sn-glycerol 3-phosphate (lysophosphatidic acid or LPA). Third, the enzyme 1-acyl-sn-glycerol-3-phosphate acyltransferase converts LPA into phosphatidic acid (PA or 1,2-diacyl-sn-glycerol 3-phosphate) by esterifying an acyl-group to the sn-2 position of the glycerol backbone. PA is then transferred to the inner mitochondrial membrane to continue cardiolipin synthesis. Fourth, magnesium-dependent phosphatidate cytidylyltransferase catalyzes the conversion of PA into CDP-diacylglycerol. Fifth, CDP-diacylglycerol--glycerol-3-phosphate 3-phosphatidyltransferase synthesizes phosphatidylglycerophosphate (PGP). Sixth, phosphatidylglycerophosphatase and protein-tyrosine phosphatase dephosphorylates PGP to form phosphatidylglycerol (PG). Last, cardiolipin synthase catalyzes the synthesis of cardiolipin by transferring a phosphatidyl group from a second CDP-diacylglycerol to PG. It requires a divalent metal cation cofactor.

Steps
1. NADH + Dihydroxyacetone phosphate + Hydrogen Ion => NAD + Glycerol 3-phosphate; catalyst: Glycerol-3-phosphate dehydrogenase [NAD(+)], cytoplasmic (GPD1)
2. Oleoyl-CoA + Glycerol 3-phosphate => Coenzyme A + LPA(18:1(9Z)/0:0); catalyst: Dihydroxyacetone phosphate acyltransferase (GNPAT)
3. Clupanodonoyl-CoA + LPA(18:1(9Z)/0:0) => Coenzyme A + PA(18:1(9Z)/22:5(7Z,10Z,13Z,16Z,19Z)); catalyst: 1-acyl-sn-glycerol-3-phosphate acyltransferase delta (AGPAT4)
4. Transport: PA(18:1(9Z)/22:5(7Z,10Z,13Z,16Z,19Z)) [Mitochondrial Outer Membrane] => PA(18:1(9Z)/22:5(7Z,10Z,13Z,16Z,19Z)) [Mitochondrial Inner Membrane]
5. Cytidine triphosphate + PA(18:1(9Z)/22:5(7Z,10Z,13Z,16Z,19Z)) => CDP-DG(18:1(9Z)/22:5(7Z,10Z,13Z,16Z,19Z)) + Pyrophosphate; catalyst: Phosphatidate cytidylyltransferase 2 (CDS2); EC 2.7.7.41
6. CDP-DG(18:1(9Z)/22:5(7Z,10Z,13Z,16Z,19Z)) + Glycerol 3-phosphate => Cytidine monophosphate + PGP(18:1(9Z)/22:5(7Z,10Z,13Z,16Z,19Z)); catalyst: CDP-diacylglycerol--glycerol-3-phosphate 3-phosphatidyltransferase, mitochondrial (PGS1); EC 2.7.8.5
7. Water + PGP(18:1(9Z)/22:5(7Z,10Z,13Z,16Z,19Z)) => PG(18:1(9Z)/22:5(7Z,10Z,13Z,16Z,19Z)) + Phosphate; catalyst: Protein tyrosine phosphatase, mitochondrial 1 (PTPMT1)
8. CDP-DG(22:5(4Z,7Z,10Z,13Z,16Z)/18:0) + PG(18:1(9Z)/22:5(7Z,10Z,13Z,16Z,19Z)) => Cytidine monophosphate + CL(18:1(9Z)/22:5(7Z,10Z,13Z,16Z,19Z)/22:5(4Z,7Z,10Z,13Z,16Z)/18:0); catalyst: CRLS1 protein (CRLS1)

Linked pathways
Glycolysis via Dihydroxyacetone phosphate

Proteins
Glycerol-3-phosphate dehydrogenase [NAD(+)], cytoplasmic (GPD1, Q5EA88); Phosphatidate cytidylyltransferase 2 (CDS2, A0JNC1); Dihydroxyacetone phosphate acyltransferase (GNPAT, A4IF87); CDP-diacylglycerol--glycerol-3-phosphate 3-phosphatidyltransferase, mitochondrial (PGS1, Q2KJ28); CRLS1 protein (CRLS1, A5PJS7); Protein tyrosine phosphatase, mitochondrial 1 (PTPMT1, Q2NKZ7); 1-acyl-sn-glycerol-3-phosphate acyltransferase delta (AGPAT4, Q5E9R2)

Metabolites
CDP-DG(18:1(9Z)/22:5(7Z,10Z,13Z,16Z,19Z)); CDP-DG(22:5(4Z,7Z,10Z,13Z,16Z)/18:0); CL(18:1(9Z)/22:5(7Z,10Z,13Z,16Z,19Z)/22:5(4Z,7Z,10Z,13Z,16Z)/18:0); Clupanodonoyl-CoA; Coenzyme A; Cytidine monophosphate; Cytidine triphosphate; Dihydroxyacetone phosphate; Glycerol 3-phosphate; Hydrogen Ion; LPA(18:1(9Z)/0:0); NAD; NADH; Oleoyl-CoA; PA(18:1(9Z)/22:5(7Z,10Z,13Z,16Z,19Z)); PG(18:1(9Z)/22:5(7Z,10Z,13Z,16Z,19Z)); PGP(18:1(9Z)/22:5(7Z,10Z,13Z,16Z,19Z)); Phosphate; Pyrophosphate; Water